40091.23 (emmamglass/PATHGENN): Fatty Acid Degradation
Organism: Helcococcus kunzii
3 reactions and 4 genes.
The model file names no subsystems; reactions are grouped by the subsystem or pathway that their identifiers have in BiGG, VMH, KEGG or MetaCyc, so a group may be only a fragment of its pathway.
Identifiers like eio:H9L01_00990 are KEGG genes, often of other species, which seem to stand in for this genome's matching genes.

reaction | equation | compartment | EC | gene rule | PMID
primary_alcohol:NAD+ oxidoreductase | 1-Alcohol + NAD ⇌ RCHO + NADH + H+ | cytosol | 1.1.1.1, 1.1.1.71 | eio:H9L01_00990 or cml:BN424_2072 | -
Aldehyde:NAD+ oxidoreductase | H2O + NAD + RCHO ⇌ Fatty acid + NADH + 2 H+ | cytosol | 1.2.1.3, 1.2.1.5 | dho:Dia5BBH33_02840 | -
Acetyl-Coa C-Acyltransferase, Putative / 3-Ketoacyl-Coa Thiolase, Putative | 2 Acetyl-CoA ⇌ CoA + Acetoacetyl-CoA | cytosol | 2.3.1.9 | sub:SUB1804 | -